PHAs Metabolism in Rhodobaca barguzinensis alga05
Subsystem of EMBL GEMs Rhodobaca barguzinensis alga05, a genome-scale metabolic model of Rhodobaca barguzinensis alga05. It holds 24 reactions and 2 genes.
The model file names no subsystems; reactions are grouped by the subsystem or pathway that their identifiers have in BiGG, VMH, KEGG or MetaCyc, so a group may be only a fragment of its pathway.

1. 3 Hydroxyacyl ACPCoA Transacylase (3HAACOAT100)
   (R)-3-Hydroxydecanoyl-[acyl-carrier protein] + CoA ⇌ Acyl carrier protein + (R)-Hydroxydecanoyl-CoA  (cytosol)

2. 3 Hydroxyacyl ACPCoA Transacylase (3HAACOAT120)
   (R)-3-Hydroxydodecanoyl-[acyl-carrier protein] + CoA ⇌ Acyl carrier protein + (R)-3-Hydroxydodecanoyl-CoA  (cytosol)

3. 3 Hydroxyacyl ACPCoA Transacylase (3HAACOAT140)
   (R)-3-Hydroxytetradecanoyl-[acyl-carrier protein] + CoA ⇌ Acyl carrier protein + (R)-3-hydroxytetradecanoyl-coa  (cytosol)

4. 3 Hydroxyacyl ACPCoA Transacylase (3HAACOAT60)
   (R)-3-Hydroxyhexanoyl-[acyl-carrier protein] + CoA ⇌ Acyl carrier protein + (R)-Hydroxyhexanoyl-CoA  (cytosol)

5. 3 Hydroxyacyl ACPCoA Transacylase (3HAACOAT80)
   (R)-3-Hydroxyoctanoyl-[acyl-carrier protein] + CoA ⇌ Acyl carrier protein + (R)-Hydroxyoctanoyl-CoA  (cytosol)

6. PHAPC80
   (R)-Hydroxyoctanoyl-CoA + Medium-chain length Polyhydroxyalkanoate growing. → CoA + C8:0-Medium-chain length Polyhydroxyalkanoate.  (cytosol)
   Genes: WP_071481380.1

7. DPHAPC80
   CoA + C8:0-Medium-chain length Polyhydroxyalkanoate. → (R)-Hydroxyoctanoyl-CoA + Medium-chain length Polyhydroxyalkanoate growing.  (cytosol)

8. 3R  3 Hydroxyacyl CoANADP oxidoreductase (RHACOAR80), EC 1.1.1.36
   3-Oxooctanoyl-CoA + H+ + NADPH ⇌ NADP+ + (R)-Hydroxyoctanoyl-CoA  (cytosol)
   Genes: WP_071480777.1

9. PHAPC100
   (R)-Hydroxydecanoyl-CoA + Medium-chain length Polyhydroxyalkanoate growing. → CoA + C10:0-Medium-chain length Polyhydroxyalkanoate.  (cytosol)
   Genes: WP_071481380.1

10. DPHAPC100
   CoA + C10:0-Medium-chain length Polyhydroxyalkanoate. → (R)-Hydroxydecanoyl-CoA + Medium-chain length Polyhydroxyalkanoate growing.  (cytosol)

11. 3R  3 Hydroxyacyl CoANADP oxidoreductase (RHACOAR100), EC 1.1.1.36
   3-Oxodecanoyl-CoA + H+ + NADPH ⇌ NADP+ + (R)-Hydroxydecanoyl-CoA  (cytosol)
   Genes: WP_071480777.1

12. PHAPC120
   (R)-3-Hydroxydodecanoyl-CoA + Medium-chain length Polyhydroxyalkanoate growing. → CoA + C12:0-Medium-chain length Polyhydroxyalkanoate.  (cytosol)
   Genes: WP_071481380.1

13. DPHAPC120
   CoA + C12:0-Medium-chain length Polyhydroxyalkanoate. → (R)-3-Hydroxydodecanoyl-CoA + Medium-chain length Polyhydroxyalkanoate growing.  (cytosol)

14. R  Hydroxyacyl CoANADP oxidoreductase (RHACOAR120)
   3-Oxododecanoyl-CoA + H+ + NADPH ⇌ NADP+ + (R)-3-Hydroxydodecanoyl-CoA  (cytosol)
   Genes: WP_071480777.1

15. PHAPC121
   (R)-Hydroxydodecanoyl-5-en-CoA + Medium-chain length Polyhydroxyalkanoate growing. → CoA + C12:1-Medium-chain length Polyhydroxyalkanoate.  (cytosol)
   Genes: WP_071481380.1

16. DPHAPC121
   CoA + C12:1-Medium-chain length Polyhydroxyalkanoate. → (R)-Hydroxydodecanoyl-5-en-CoA + Medium-chain length Polyhydroxyalkanoate growing.  (cytosol)

17. PHAPC140
   (R)-3-hydroxytetradecanoyl-coa + Medium-chain length Polyhydroxyalkanoate growing. → CoA + C14:0-Medium-chain length Polyhydroxyalkanoate.  (cytosol)
   Genes: WP_071481380.1

18. DPHAPC140
   CoA + C14:0-Medium-chain length Polyhydroxyalkanoate. → (R)-3-hydroxytetradecanoyl-coa + Medium-chain length Polyhydroxyalkanoate growing.  (cytosol)

19. 3R  3 Hydroxyacyl CoANADP oxidoreductase (RHACOAR140), EC 1.1.1.36
   3-Oxotetradecanoyl-CoA + H+ + NADPH ⇌ NADP+ + (R)-3-hydroxytetradecanoyl-coa  (cytosol)
   Genes: WP_071480777.1

20. PHAPC141
   (R)-3-hydroxy-cis-myristol-7-eoyl-CoA + Medium-chain length Polyhydroxyalkanoate growing. → CoA + C14:1-Medium-chain length Polyhydroxyalkanoate.  (cytosol)
   Genes: WP_071481380.1

21. DPHAPC141
   CoA + C14:1-Medium-chain length Polyhydroxyalkanoate. → (R)-3-hydroxy-cis-myristol-7-eoyl-CoA + Medium-chain length Polyhydroxyalkanoate growing.  (cytosol)

22. PHAPC60
   (R)-Hydroxyhexanoyl-CoA + Medium-chain length Polyhydroxyalkanoate growing. → CoA + C6:0-Medium-chain length Polyhydroxyalkanoate  (cytosol)
   Genes: WP_071481380.1

23. DPHAPC60
   CoA + C6:0-Medium-chain length Polyhydroxyalkanoate → (R)-Hydroxyhexanoyl-CoA + Medium-chain length Polyhydroxyalkanoate growing.  (cytosol)

24. 3R  3 Hydroxyacyl CoANADP oxidoreductase (RHACOAR60), EC 1.1.1.36
   3-Oxohexanoyl-CoA + H+ + NADPH ⇌ NADP+ + (R)-Hydroxyhexanoyl-CoA  (cytosol)
   Genes: WP_071480777.1

Genes: WP_071481380.1, WP_071480777.1